phaeogem Phytophthora infestans: 1D-myo-inositol hexakisphosphate biosynthesis I (from Ins(1,4,5)P3)
Organism: Phytophthora infestans
5 reactions and 3 genes.

1. inositol-1,4,5-trisphosphate 3-kinase
   D-myo-inositol (1,4,5)-trisphosphate + ATP => H+ + D-myo-inositol (1,3,4,5)-tetrakisphosphate + ADP  (cytosol)
   Genes: PITG_04822T0

2. inositol-1,3,4,5-triphosphate 6-kinase, nucleus
   D-myo-inositol (1,3,4,5)-tetrakisphosphate + ATP => H+ + D-myo-inositol 1,3,4,5,6-pentakisphosphate + ADP  (cytosol)
   Genes: PITG_04822T0

3. ATP:1D-myo-inositol 1,3,4,5,6-pentakisphosphate 2-phosphotransferase
   ATP + D-myo-inositol 1,3,4,5,6-pentakisphosphate => ADP + phytate + H+  (cytosol)
   Genes: (PITG_09728T0) or (PITG_16468T0)

4. ATP:1D-myo-inositol-1,4,5-trisphosphate 6-phosphotransferase
   D-myo-inositol (1,4,5)-trisphosphate + ATP => H+ + D-myo-inositol (1,4,5,6)-tetrakisphosphate + ADP  (cytosol)
   Genes: PITG_04822T0

5. ATP:1D-myo-inositol-1,4,5-trisphosphate 6-phosphotransferase
   D-myo-inositol (1,4,5,6)-tetrakisphosphate + ATP => H+ + D-myo-inositol 1,3,4,5,6-pentakisphosphate + ADP  (cytosol)
   Genes: PITG_04822T0

Genes: PITG_04822T0, PITG_09728T0, PITG_16468T0